Biosynthesis of amino acids - Beijerinckia indica
KEGG pathway bid01230
Organism: Beijerinckia indica (Prokaryotes > Bacteria > Alphaproteobacteria > Beijerinckia)
Derived from the reference map by orthology, which does not show that the pathway is active here.
Class: Pathway map

This map presents a modular architecture of the biosynthesis pathways of twenty amino acids, which may be viewed as consisting of the core part and its extensions. The core part is the KEGG module for conversion of three-carbon compounds from glyceraldehyde-3P to pyruvate, together with the pathways around serine and glycine. This KEGG module is the most conserved one in the KEGG MODULE database and is found in almost all the completely sequenced genomes. The extensions are the pathways containing the reaction modules RM001, RM033, RM032, and RM002 for biosynthesis of branched-chain amino acids (left) and basic amino acids (bottom), and the pathways for biosynthesis of histidine and aromatic amino acids (top right). It is interesting to note that the so-called essential amino acids that cannot be synthesized in human and other organisms generally appear in these extensions. Furthermore, the bottom extension of basic amino acids appears to be most divergent containing multiple pathways for lysine biosynthesis and multiple gene sets for arginine biosynthesis.

Valine/isoleucine biosynthesis, pyruvate => valine / 2-oxobutanoate => isoleucine (module M00019, complete in this genome)
1. Pyruvate => (S)-2-Acetolactate. (S)-2-Acetolactate + CO2 <=> 2 Pyruvate (R00226, EC 2.2.1.6). Catalysed by acetolactate synthase I/II/III large subunit: Bind_1554, Bind_2420; acetolactate synthase I/III small subunit: Bind_2419.
2. (S)-2-Acetolactate <=> 3-Hydroxy-3-methyl-2-oxobutanoic acid (R05071, EC 1.1.1.86). Catalysed by ketol-acid reductoisomerase: Bind_2418.
3. 3-Hydroxy-3-methyl-2-oxobutanoic acid => (R)-2,3-Dihydroxy-3-methylbutanoate. (R)-2,3-Dihydroxy-3-methylbutanoate + NADP+ <=> 3-Hydroxy-3-methyl-2-oxobutanoic acid + NADPH + H+ (R04440, EC 1.1.1.86). Catalysed by ketol-acid reductoisomerase: Bind_2418.
* Alternative to steps 2-3: (S)-2-Acetolactate => (R)-2,3-Dihydroxy-3-methylbutanoate. (R)-2,3-Dihydroxy-3-methylbutanoate + NADP+ <=> (S)-2-Acetolactate + NADPH + H+ (R04439, EC 1.1.1.86). Catalysed by ketol-acid reductoisomerase: Bind_2418.
4. (R)-2,3-Dihydroxy-3-methylbutanoate => 3-Methyl-2-oxobutanoic acid. (R)-2,3-Dihydroxy-3-methylbutanoate <=> 3-Methyl-2-oxobutanoic acid + H2O (R04441, EC 4.2.1.9). Catalysed by dihydroxy-acid dehydratase: Bind_2717.
5. 3-Methyl-2-oxobutanoic acid <=> L-Valine. L-Valine + 2-Oxoglutarate <=> 3-Methyl-2-oxobutanoic acid + L-Glutamate (R01214, EC 2.6.1.42). Catalysed by branched-chain amino acid aminotransferase: Bind_3545.
6. New starting compound: 2-Oxobutanoate => (S)-2-Aceto-2-hydroxybutanoate. Pyruvate + 2-Oxobutanoate <=> (S)-2-Aceto-2-hydroxybutanoate + CO2 (R08648, EC 2.2.1.6). Catalysed by acetolactate synthase I/II/III large subunit: Bind_1554, Bind_2420; acetolactate synthase I/III small subunit: Bind_2419.
7. (S)-2-Aceto-2-hydroxybutanoate <=> (R)-3-Hydroxy-3-methyl-2-oxopentanoate (R05069, EC 1.1.1.86). Catalysed by ketol-acid reductoisomerase: Bind_2418.
8. (R)-3-Hydroxy-3-methyl-2-oxopentanoate => (R)-2,3-Dihydroxy-3-methylpentanoate. (R)-2,3-Dihydroxy-3-methylpentanoate + NADP+ <=> (R)-3-Hydroxy-3-methyl-2-oxopentanoate + NADPH + H+ (R05068, EC 1.1.1.86). Catalysed by ketol-acid reductoisomerase: Bind_2418.
9. (R)-2,3-Dihydroxy-3-methylpentanoate => (S)-3-Methyl-2-oxopentanoic acid. (R)-2,3-Dihydroxy-3-methylpentanoate <=> (S)-3-Methyl-2-oxopentanoic acid + H2O (R05070, EC 4.2.1.9). Catalysed by dihydroxy-acid dehydratase: Bind_2717.
10. (S)-3-Methyl-2-oxopentanoic acid <=> L-Isoleucine. L-Isoleucine + 2-Oxoglutarate <=> (S)-3-Methyl-2-oxopentanoic acid + L-Glutamate (R02199, EC 2.6.1.42). Catalysed by branched-chain amino acid aminotransferase: Bind_3545.

Lysine biosynthesis, succinyl-DAP pathway, aspartate => lysine (module M00016, complete in this genome)
1. L-Aspartate => 4-Phospho-L-aspartate. ATP + L-Aspartate <=> ADP + 4-Phospho-L-aspartate (R00480, EC 2.7.2.4). Catalysed by aspartate kinase: Bind_0891.
2. 4-Phospho-L-aspartate => L-Aspartate 4-semialdehyde. L-Aspartate 4-semialdehyde + Orthophosphate + NADP+ <=> 4-Phospho-L-aspartate + NADPH + H+ (R02291, EC 1.2.1.11). Catalysed by aspartate-semialdehyde dehydrogenase: Bind_1186.
3. L-Aspartate 4-semialdehyde => (2S,4S)-4-Hydroxy-2,3,4,5-tetrahydrodipicolinate. L-Aspartate 4-semialdehyde + Pyruvate <=> (2S,4S)-4-Hydroxy-2,3,4,5-tetrahydrodipicolinate + H2O (R10147, EC 4.3.3.7). Catalysed by 4-hydroxy-tetrahydrodipicolinate synthase: Bind_1870.
4. (2S,4S)-4-Hydroxy-2,3,4,5-tetrahydrodipicolinate => 2,3,4,5-Tetrahydrodipicolinate. 2,3,4,5-Tetrahydrodipicolinate + NAD+ + H2O <=> (2S,4S)-4-Hydroxy-2,3,4,5-tetrahydrodipicolinate + NADH + H+ (R04198, EC 1.17.1.8). Catalysed by 4-hydroxy-tetrahydrodipicolinate reductase: Bind_0132. Alternatively: 2,3,4,5-Tetrahydrodipicolinate + NADP+ + H2O <=> (2S,4S)-4-Hydroxy-2,3,4,5-tetrahydrodipicolinate + NADPH + H+ (R04199, EC 1.17.1.8). Catalysed by 4-hydroxy-tetrahydrodipicolinate reductase: Bind_0132.
5. 2,3,4,5-Tetrahydrodipicolinate => N-Succinyl-2-L-amino-6-oxoheptanedioate. Succinyl-CoA + 2,3,4,5-Tetrahydrodipicolinate + H2O <=> CoA + N-Succinyl-2-L-amino-6-oxoheptanedioate (R04365, EC 2.3.1.117). Catalysed by 2,3,4,5-tetrahydropyridine-2,6-dicarboxylate N-succinyltransferase: Bind_3332.
6. N-Succinyl-2-L-amino-6-oxoheptanedioate => N-Succinyl-LL-2,6-diaminoheptanedioate. N-Succinyl-LL-2,6-diaminoheptanedioate + 2-Oxoglutarate <=> N-Succinyl-2-L-amino-6-oxoheptanedioate + L-Glutamate (R04475, EC 2.6.1.17). Catalysed by acetylornithine/N-succinyldiaminopimelate aminotransferase: Bind_0150.
7. N-Succinyl-LL-2,6-diaminoheptanedioate => LL-2,6-Diaminoheptanedioate. N-Succinyl-LL-2,6-diaminoheptanedioate + H2O <=> Succinate + LL-2,6-Diaminoheptanedioate (R02734, EC 3.5.1.18). Catalysed by succinyl-diaminopimelate desuccinylase: Bind_3336.
8. LL-2,6-Diaminoheptanedioate <=> meso-2,6-Diaminoheptanedioate (R02735, EC 5.1.1.7). Catalysed by diaminopimelate epimerase: Bind_3404.
9. meso-2,6-Diaminoheptanedioate => L-Lysine. meso-2,6-Diaminoheptanedioate <=> L-Lysine + CO2 (R00451, EC 4.1.1.20). Catalysed by diaminopimelate decarboxylase: Bind_0050.

Histidine biosynthesis, PRPP => histidine (module M00026, complete in this genome)
1. 5-Phospho-alpha-D-ribose 1-diphosphate => 1-(5-Phospho-D-ribosyl)-ATP. 1-(5-Phospho-D-ribosyl)-ATP + Diphosphate <=> ATP + 5-Phospho-alpha-D-ribose 1-diphosphate (R01071, EC 2.4.2.17). Catalysed by ATP phosphoribosyltransferase: Bind_1774; ATP phosphoribosyltransferase regulatory subunit: Bind_1775.
2. 1-(5-Phospho-D-ribosyl)-ATP => Phosphoribosyl-AMP. 1-(5-Phospho-D-ribosyl)-ATP + H2O <=> Phosphoribosyl-AMP + Diphosphate (R04035, EC 3.6.1.31). Catalysed by phosphoribosyl-ATP pyrophosphohydrolase: Bind_0242.
3. Phosphoribosyl-AMP => 5-(5-Phospho-D-ribosylaminoformimino)-1-(5-phosphoribosyl)-imidazole-4-carboxamide. Phosphoribosyl-AMP + H2O <=> 5-(5-Phospho-D-ribosylaminoformimino)-1-(5-phosphoribosyl)-imidazole-4-carboxamide (R04037, EC 3.5.4.19). Catalysed by phosphoribosyl-AMP cyclohydrolase: Bind_1579.
4. 5-(5-Phospho-D-ribosylaminoformimino)-1-(5-phosphoribosyl)-imidazole-4-carboxamide <=> N-(5'-Phospho-D-1'-ribulosylformimino)-5-amino-1-(5''-phospho-D-ribosyl)-4-imidazolecarboxamide (R04640, EC 5.3.1.16). Catalysed by phosphoribosylformimino-5-aminoimidazole carboxamide ribotide isomerase: Bind_0246.
5. N-(5'-Phospho-D-1'-ribulosylformimino)-5-amino-1-(5''-phospho-D-ribosyl)-4-imidazolecarboxamide => D-erythro-1-(Imidazol-4-yl)glycerol 3-phosphate. N-(5'-Phospho-D-1'-ribulosylformimino)-5-amino-1-(5''-phospho-D-ribosyl)-4-imidazolecarboxamide + L-Glutamine <=> D-erythro-1-(Imidazol-4-yl)glycerol 3-phosphate + 1-(5'-Phosphoribosyl)-5-amino-4-imidazolecarboxamide + L-Glutamate (R04558, EC 4.3.2.10). Catalysed by imidazole glycerol-phosphate synthase subunit HisF: Bind_0243; imidazole glycerol-phosphate synthase subunit HisH: Bind_0247.
6. D-erythro-1-(Imidazol-4-yl)glycerol 3-phosphate => 3-(Imidazol-4-yl)-2-oxopropyl phosphate. D-erythro-1-(Imidazol-4-yl)glycerol 3-phosphate <=> 3-(Imidazol-4-yl)-2-oxopropyl phosphate + H2O (R03457, EC 4.2.1.19). Catalysed by imidazoleglycerol-phosphate dehydratase: Bind_0249.
7. 3-(Imidazol-4-yl)-2-oxopropyl phosphate => L-Histidinol phosphate. L-Histidinol phosphate + 2-Oxoglutarate <=> 3-(Imidazol-4-yl)-2-oxopropyl phosphate + L-Glutamate (R03243, EC 2.6.1.9). Catalysed by histidinol-phosphate aminotransferase: Bind_0307.
8. L-Histidinol phosphate => L-Histidinol. L-Histidinol phosphate + H2O <=> L-Histidinol + Orthophosphate (R03013, EC 3.1.3.15). Catalysed by histidinol-phosphatase: Bind_3642.
9. L-Histidinol => L-Histidinal. L-Histidinol + NAD+ <=> L-Histidinal + NADH + H+ (R03012, EC 1.1.1.23). Catalysed by histidinol dehydrogenase: Bind_0668.
10. L-Histidinal => L-Histidine. L-Histidinal + H2O + NAD+ <=> L-Histidine + NADH + H+ (R01163, EC 1.1.1.23). Catalysed by histidinol dehydrogenase: Bind_0668.

Shikimate pathway, phosphoenolpyruvate + erythrose-4P => chorismate (module M00022, complete in this genome)
1. Phosphoenolpyruvate + D-Erythrose 4-phosphate => 2-Dehydro-3-deoxy-D-arabino-heptonate 7-phosphate. Phosphoenolpyruvate + D-Erythrose 4-phosphate + H2O <=> 2-Dehydro-3-deoxy-D-arabino-heptonate 7-phosphate + Orthophosphate (R01826, EC 2.5.1.54). Catalysed by 3-deoxy-7-phosphoheptulonate synthase: Bind_0751.
2. 2-Dehydro-3-deoxy-D-arabino-heptonate 7-phosphate => 3-Dehydroquinate. 2-Dehydro-3-deoxy-D-arabino-heptonate 7-phosphate <=> 3-Dehydroquinate + Orthophosphate (R03083, EC 4.2.3.4). Catalysed by shikimate kinase / 3-dehydroquinate synthase: Bind_0354.
3. 3-Dehydroquinate => 3-Dehydroshikimate. 3-Dehydroquinate <=> 3-Dehydroshikimate + H2O (R03084, EC 4.2.1.10). Catalysed by 3-dehydroquinate dehydratase I: Bind_2125.
4. 3-Dehydroshikimate => Shikimate. Shikimate + NADP+ <=> 3-Dehydroshikimate + NADPH + H+ (R02413, EC 1.1.1.25). Catalysed by shikimate dehydrogenase: Bind_3294, Bind_3572.
5. Shikimate => Shikimate 3-phosphate. ATP + Shikimate <=> ADP + Shikimate 3-phosphate (R02412, EC 2.7.1.71). Catalysed by shikimate kinase / 3-dehydroquinate synthase: Bind_0354.
6. Shikimate 3-phosphate => 5-O-(1-Carboxyvinyl)-3-phosphoshikimate. Phosphoenolpyruvate + Shikimate 3-phosphate <=> Orthophosphate + 5-O-(1-Carboxyvinyl)-3-phosphoshikimate (R03460, EC 2.5.1.19). Catalysed by 3-phosphoshikimate 1-carboxyvinyltransferase: Bind_1630.
7. 5-O-(1-Carboxyvinyl)-3-phosphoshikimate => Chorismate. 5-O-(1-Carboxyvinyl)-3-phosphoshikimate <=> Chorismate + Orthophosphate (R01714, EC 4.2.3.5). Catalysed by chorismate synthase: Bind_1868.

Tryptophan biosynthesis, chorismate => tryptophan (module M00023, complete in this genome)
1. Chorismate => Anthranilate. Chorismate + Ammonia <=> Anthranilate + Pyruvate + H2O (R00985, EC 4.1.3.27). Catalysed by anthranilate synthase component I: Bind_1448; anthranilate synthase component II: Bind_1445. Alternatively: Chorismate + L-Glutamine <=> Anthranilate + Pyruvate + L-Glutamate (R00986, EC 4.1.3.27). Catalysed by anthranilate synthase component I: Bind_1448; anthranilate synthase component II: Bind_1445.
2. Anthranilate => N-(5-Phospho-D-ribosyl)anthranilate. N-(5-Phospho-D-ribosyl)anthranilate + Diphosphate <=> Anthranilate + 5-Phospho-alpha-D-ribose 1-diphosphate (R01073, EC 2.4.2.18). Catalysed by anthranilate phosphoribosyltransferase: Bind_1444.
3. N-(5-Phospho-D-ribosyl)anthranilate <=> 1-(2-Carboxyphenylamino)-1-deoxy-D-ribulose 5-phosphate (R03509, EC 5.3.1.24). Catalysed by phosphoribosylanthranilate isomerase: Bind_2926.
4. 1-(2-Carboxyphenylamino)-1-deoxy-D-ribulose 5-phosphate => Indoleglycerol phosphate. 1-(2-Carboxyphenylamino)-1-deoxy-D-ribulose 5-phosphate <=> Indoleglycerol phosphate + CO2 + H2O (R03508, EC 4.1.1.48). Catalysed by indole-3-glycerol phosphate synthase: Bind_1416, Bind_1560.
5. Indoleglycerol phosphate => L-Tryptophan. L-Serine + Indoleglycerol phosphate <=> L-Tryptophan + D-Glyceraldehyde 3-phosphate + H2O (R02722, EC 4.2.1.20). Catalysed by tryptophan synthase alpha chain: Bind_1988; tryptophan synthase beta chain: Bind_1990.

Ornithine biosynthesis, glutamate => ornithine (module M00028, complete in this genome)
1. L-Glutamate => N-Acetyl-L-glutamate. Acetyl-CoA + L-Glutamate <=> CoA + N-Acetyl-L-glutamate (R00259, EC 2.3.1.1). Catalysed by glutamate N-acetyltransferase / amino-acid N-acetyltransferase: Bind_3659; N-acetylglutamate synthase: Bind_3334.
2. N-Acetyl-L-glutamate => N-Acetyl-L-glutamate 5-phosphate. ATP + N-Acetyl-L-glutamate <=> ADP + N-Acetyl-L-glutamate 5-phosphate (R02649, EC 2.7.2.8). Catalysed by acetylglutamate kinase: Bind_3330.
3. N-Acetyl-L-glutamate 5-phosphate => N-Acetyl-L-glutamate 5-semialdehyde. N-Acetyl-L-glutamate 5-semialdehyde + Orthophosphate + NADP+ <=> N-Acetyl-L-glutamate 5-phosphate + NADPH + H+ (R03443, EC 1.2.1.38). Catalysed by N-acetyl-gamma-glutamyl-phosphate reductase: Bind_1380.
4. N-Acetyl-L-glutamate 5-semialdehyde => N-Acetylornithine. N-Acetylornithine + 2-Oxoglutarate <=> N-Acetyl-L-glutamate 5-semialdehyde + L-Glutamate (R02283, EC 2.6.1.11). Catalysed by acetylornithine/N-succinyldiaminopimelate aminotransferase: Bind_0150.
5. N-Acetylornithine => L-Ornithine. N-Acetylornithine + H2O <=> Acetate + L-Ornithine (R00669, EC 3.5.1.16). Catalysed by acetylornithine deacetylase: Bind_1040. Alternatively: N-Acetylornithine + L-Glutamate <=> L-Ornithine + N-Acetyl-L-glutamate (R02282, EC 2.3.1.35). Catalysed by glutamate N-acetyltransferase / amino-acid N-acetyltransferase: Bind_3659.

Glycolysis, core module involving three-carbon compounds (module M00002, complete in this genome)
1. Glycerone phosphate <=> D-Glyceraldehyde 3-phosphate. D-Glyceraldehyde 3-phosphate <=> Glycerone phosphate (R01015, EC 5.3.1.1). Catalysed by triosephosphate isomerase (TIM): Bind_1450.
2. D-Glyceraldehyde 3-phosphate <=> 3-Phospho-D-glyceroyl phosphate. D-Glyceraldehyde 3-phosphate + Orthophosphate + NAD+ <=> 3-Phospho-D-glyceroyl phosphate + NADH + H+ (R01061, EC 1.2.1.12). Catalysed by glyceraldehyde 3-phosphate dehydrogenase (phosphorylating): Bind_3468.
3. 3-Phospho-D-glyceroyl phosphate <=> 3-Phospho-D-glycerate. ATP + 3-Phospho-D-glycerate <=> ADP + 3-Phospho-D-glyceroyl phosphate (R01512, EC 2.7.2.3). Catalysed by phosphoglycerate kinase: Bind_3467.
4. 3-Phospho-D-glycerate <=> 2-Phospho-D-glycerate. 2-Phospho-D-glycerate <=> 3-Phospho-D-glycerate (R01518, EC 5.4.2.11). Catalysed by 2,3-bisphosphoglycerate-dependent phosphoglycerate mutase: Bind_0494.
5. 2-Phospho-D-glycerate <=> Phosphoenolpyruvate. 2-Phospho-D-glycerate <=> Phosphoenolpyruvate + H2O (R00658, EC 4.2.1.11). Catalysed by enolase 1/2/3: Bind_1466.
6. Phosphoenolpyruvate => Pyruvate. ATP + Pyruvate <=> ADP + Phosphoenolpyruvate (R00200, EC 2.7.1.40). Catalysed by pyruvate kinase: Bind_0630, Bind_1864, Bind_2858.

Threonine biosynthesis, aspartate => homoserine => threonine (module M00018, complete in this genome)
1. L-Aspartate => 4-Phospho-L-aspartate. Reaction R00480 (Bind_0891), as in step 1 of module M00016.
2. 4-Phospho-L-aspartate => L-Aspartate 4-semialdehyde. Reaction R02291 (Bind_1186), as in step 2 of module M00016.
3. L-Aspartate 4-semialdehyde => L-Homoserine. L-Homoserine + NAD+ <=> L-Aspartate 4-semialdehyde + NADH + H+ (R01773, EC 1.1.1.3). Catalysed by homoserine dehydrogenase: Bind_1387. Alternatively: L-Homoserine + NADP+ <=> L-Aspartate 4-semialdehyde + NADPH + H+ (R01775, EC 1.1.1.3). Catalysed by homoserine dehydrogenase: Bind_1387.
4. L-Homoserine => O-Phospho-L-homoserine. ATP + L-Homoserine <=> ADP + O-Phospho-L-homoserine (R01771, EC 2.7.1.39). Catalysed by homoserine kinase type II: Bind_2334.
5. O-Phospho-L-homoserine => L-Threonine. O-Phospho-L-homoserine + H2O <=> L-Threonine + Orthophosphate (R01466, EC 4.2.3.1). Catalysed by threonine synthase: Bind_0722.

Pentose phosphate pathway, non-oxidative phase, fructose-6P => ribose-5P (module M00007, complete in this genome)
1. D-Fructose 6-phosphate + D-Glyceraldehyde 3-phosphate <=> D-Erythrose 4-phosphate + D-Xylulose 5-phosphate (R01067, EC 2.2.1.1). Catalysed by transketolase: Bind_0460, Bind_3805.
2. D-Erythrose 4-phosphate + D-Fructose 6-phosphate <=> Sedoheptulose 7-phosphate + D-Glyceraldehyde 3-phosphate. Sedoheptulose 7-phosphate + D-Glyceraldehyde 3-phosphate <=> D-Erythrose 4-phosphate + D-Fructose 6-phosphate (R08575, EC 2.2.1.2). Catalysed by transaldolase: Bind_3234, Bind_3806.
3. Sedoheptulose 7-phosphate + D-Glyceraldehyde 3-phosphate <=> D-Ribose 5-phosphate + D-Xylulose 5-phosphate (R01641, EC 2.2.1.1). Catalysed by transketolase: Bind_0460, Bind_3805.
4. D-Xylulose 5-phosphate <=> D-Ribulose 5-phosphate. D-Ribulose 5-phosphate <=> D-Xylulose 5-phosphate (R01529, EC 5.1.3.1). Catalysed by ribulose-phosphate 3-epimerase: Bind_1024.
5. D-Ribulose 5-phosphate <=> D-Ribose 5-phosphate. D-Ribose 5-phosphate <=> D-Ribulose 5-phosphate (R01056, EC 5.3.1.6). Catalysed by ribose 5-phosphate isomerase A: Bind_0879.

Serine biosynthesis, glycerate-3P => serine (module M00020, complete in this genome)
1. 3-Phospho-D-glycerate <=> 3-Phosphonooxypyruvate. 3-Phospho-D-glycerate + NAD+ <=> 3-Phosphonooxypyruvate + NADH + H+ (R01513, EC 1.1.1.95). Catalysed by D-3-phosphoglycerate dehydrogenase / 2-oxoglutarate reductase: Bind_1269, Bind_2829.
2. 3-Phosphonooxypyruvate <=> O-Phospho-L-serine. O-Phospho-L-serine + 2-Oxoglutarate <=> 3-Phosphonooxypyruvate + L-Glutamate (R04173, EC 2.6.1.52). Catalysed by phosphoserine aminotransferase: Bind_1270.
3. O-Phospho-L-serine => L-Serine. O-Phospho-L-serine + H2O <=> L-Serine + Orthophosphate (R00582, EC 3.1.3.3). Catalysed by phosphoserine phosphatase: Bind_3139.

Citrate cycle, first carbon oxidation, oxaloacetate => 2-oxoglutarate (module M00010, complete in this genome)
1. Oxaloacetate + Acetyl-CoA => Citrate. Citrate + CoA <=> Acetyl-CoA + H2O + Oxaloacetate (R00351, EC 2.3.3.1). Catalysed by citrate synthase: Bind_1409, Bind_2580.
2. Citrate => Isocitrate. Citrate <=> cis-Aconitate + H2O (R01325, EC 4.2.1.3). Catalysed by aconitate hydratase A / 2-methylisocitrate dehydratase: Bind_0908, Bind_1181. Then: Isocitrate <=> cis-Aconitate + H2O (R01900, EC 4.2.1.3). Catalysed by aconitate hydratase A / 2-methylisocitrate dehydratase: Bind_0908, Bind_1181. Alternatively: Citrate <=> Isocitrate (R01324, EC 4.2.1.3). Catalysed by aconitate hydratase A / 2-methylisocitrate dehydratase: Bind_0908, Bind_1181.
3. Isocitrate => 2-Oxoglutarate. Isocitrate + NADP+ <=> Oxalosuccinate + NADPH + H+ (R01899, EC 1.1.1.42). Catalysed by isocitrate dehydrogenase: Bind_1133, Bind_2545. Then: Oxalosuccinate <=> 2-Oxoglutarate + CO2 (R00268, EC 1.1.1.42). Catalysed by isocitrate dehydrogenase: Bind_1133, Bind_2545. Alternatively: Isocitrate + NADP+ <=> 2-Oxoglutarate + CO2 + NADPH + H+ (R00267, EC 1.1.1.42). Catalysed by isocitrate dehydrogenase: Bind_1133, Bind_2545.

Proline biosynthesis, glutamate => proline (module M00015, complete in this genome)
1. L-Glutamate => L-Glutamyl 5-phosphate. ATP + L-Glutamate <=> ADP + L-Glutamyl 5-phosphate (R00239, EC 2.7.2.11). Catalysed by glutamate 5-kinase: Bind_0414.
2. L-Glutamyl 5-phosphate => L-Glutamate 5-semialdehyde. L-Glutamate 5-semialdehyde + Orthophosphate + NADP+ <=> L-Glutamyl 5-phosphate + NADPH + H+ (R03313, EC 1.2.1.41). Catalysed by glutamate-5-semialdehyde dehydrogenase: Bind_0413.
3. L-Glutamate 5-semialdehyde => (S)-1-Pyrroline-5-carboxylate. L-Glutamate 5-semialdehyde <=> (S)-1-Pyrroline-5-carboxylate + H2O (R03314). Non-enzymatic.
4. (S)-1-Pyrroline-5-carboxylate => L-Proline. L-Proline + NADP+ <=> (S)-1-Pyrroline-5-carboxylate + NADPH + H+ (R01251, EC 1.5.1.2). Catalysed by pyrroline-5-carboxylate reductase: Bind_1258.

Cysteine biosynthesis, serine => cysteine (module M00021, complete in this genome)
1. L-Serine => O-Acetyl-L-serine. L-Serine + Acetyl-CoA <=> O-Acetyl-L-serine + CoA (R00586, EC 2.3.1.30). Catalysed by serine O-acetyltransferase: Bind_0211, Bind_0926.
2. O-Acetyl-L-serine + Hydrogen sulfide => L-Cysteine. O-Acetyl-L-serine + Hydrogen sulfide <=> L-Cysteine + Acetate (R00897, EC 2.5.1.47). Catalysed by cysteine synthase: Bind_0213, Bind_1220.

Methionine biosynthesis, aspartate => homoserine => methionine (module M00017, partly present)
1. L-Aspartate => 4-Phospho-L-aspartate. Reaction R00480 (Bind_0891), as in step 1 of module M00016.
2. 4-Phospho-L-aspartate => L-Aspartate 4-semialdehyde. Reaction R02291 (Bind_1186), as in step 2 of module M00016.
3. L-Aspartate 4-semialdehyde => L-Homoserine. Reaction R01773 (Bind_1387), as in step 3 of module M00018. Alternatively: Reaction R01775 (Bind_1387), as in step 3 of module M00018.
4. L-Homoserine => O-Succinyl-L-homoserine. Succinyl-CoA + L-Homoserine <=> CoA + O-Succinyl-L-homoserine (R01777, EC 2.3.1.46). Catalysed by homoserine O-acetyltransferase/O-succinyltransferase: Bind_0573, Bind_1300.
5. O-Succinyl-L-homoserine => L-Cystathionine. Reaction R03260. No gene is listed for this step.
6. From the product of step 3: L-Homoserine => O-Phospho-L-homoserine. Reaction R01771 (Bind_2334), as in step 4 of module M00018.
7. O-Phospho-L-homoserine => L-Cystathionine. Reaction R13363. No gene is listed for this step.
8. L-Cystathionine => L-Homocysteine. L-Cystathionine + H2O <=> L-Homocysteine + Ammonia + Pyruvate (R01286, EC 4.4.1.13). Catalysed by cysteine-S-conjugate beta-lyase: Bind_1604.
9. L-Homocysteine => L-Methionine. 5-Methyltetrahydrofolate + L-Homocysteine <=> Tetrahydrofolate + L-Methionine (R00946, EC 2.1.1.13). Catalysed by 5-methyltetrahydrofolate--homocysteine methyltransferase: Bind_1123.

Arginine biosynthesis, glutamate => acetylcitrulline => arginine (module M00845, partly present)
1. L-Glutamate => N-Acetyl-L-glutamate. Reaction R00259 (Bind_3659, Bind_3334), as in step 1 of module M00028.
2. N-Acetyl-L-glutamate => N-Acetyl-L-glutamate 5-phosphate. Reaction R02649 (Bind_3330), as in step 2 of module M00028.
3. N-Acetyl-L-glutamate 5-phosphate => N-Acetyl-L-glutamate 5-semialdehyde. Reaction R03443 (Bind_1380), as in step 3 of module M00028.
4. N-Acetyl-L-glutamate 5-semialdehyde => N-Acetylornithine. Reaction R02283 (Bind_0150), as in step 4 of module M00028.
5. N-Acetylornithine + Carbamoyl phosphate => N-Acetyl-L-citrulline. Reaction R07245. No gene is listed for this step.
6. N-Acetyl-L-citrulline => L-Citrulline. N-Acetyl-L-citrulline + H2O <=> Acetate + L-Citrulline (R09107, EC 3.5.1.16). Catalysed by acetylornithine deacetylase: Bind_1040.
7. L-Citrulline + L-Aspartate => N-(L-Arginino)succinate. ATP + L-Citrulline + L-Aspartate <=> AMP + Diphosphate + N-(L-Arginino)succinate (R01954, EC 6.3.4.5). Catalysed by argininosuccinate synthase: Bind_1273.
8. N-(L-Arginino)succinate => L-Arginine + Fumarate. Reaction R01086. No gene is listed for this step.

Urea cycle (module M00029, partly present)
1. Ammonia => Carbamoyl phosphate. Reaction R00149. No gene is listed for this step.
2. Carbamoyl phosphate + L-Ornithine => L-Citrulline. Carbamoyl phosphate + L-Ornithine <=> Orthophosphate + L-Citrulline (R01398, EC 2.1.3.3). Catalysed by ornithine carbamoyltransferase: Bind_0151.
3. L-Citrulline + L-Aspartate => N-(L-Arginino)succinate. Reaction R01954 (Bind_1273), as in step 7 of module M00845.
4. N-(L-Arginino)succinate => L-Arginine + Fumarate. Reaction R01086. No gene is listed for this step.
5. L-Arginine => L-Ornithine + Urea. L-Arginine + H2O <=> L-Ornithine + Urea (R00551, EC 3.5.3.1). Catalysed by arginase: Bind_2813.

Isoleucine biosynthesis, pyruvate => 2-oxobutanoate (module M00535, partly present)
1. Pyruvate => (R)-2-Methylmalate. Reaction R07399. No gene is listed for this step.
2. (R)-2-Methylmalate => 2-Methylmaleate. (R)-2-Methylmalate <=> 2-Methylmaleate + H2O (R03896, EC 4.2.1.35). Catalysed by 3-isopropylmalate/(R)-2-methylmalate dehydratase large subunit: Bind_2103, Bind_3457; 3-isopropylmalate/(R)-2-methylmalate dehydratase small subunit: Bind_0216, Bind_3458.
3. 2-Methylmaleate => D-erythro-3-Methylmalate. 2-Methylmaleate + H2O <=> D-erythro-3-Methylmalate (R03898, EC 4.2.1.35). Catalysed by 3-isopropylmalate/(R)-2-methylmalate dehydratase large subunit: Bind_2103, Bind_3457; 3-isopropylmalate/(R)-2-methylmalate dehydratase small subunit: Bind_0216, Bind_3458.
4. D-erythro-3-Methylmalate => 2-Oxobutanoate. 2-Oxobutanoate + CO2 + NADH + H+ <=> D-erythro-3-Methylmalate + NAD+ (R00994, EC 1.1.1.85). Catalysed by 3-isopropylmalate dehydrogenase: Bind_1182.

Phenylalanine biosynthesis, chorismate => phenylpyruvate => phenylalanine (module M00024, partly present)
1. Chorismate => Prephenate. Reaction R01715. No gene is listed for this step.
2. Prephenate => Phenylpyruvate. Prephenate <=> Phenylpyruvate + H2O + CO2 (R01373, EC 4.2.1.51). Catalysed by prephenate dehydratase: Bind_3356.
3. Phenylpyruvate => L-Phenylalanine. L-Phenylalanine + 2-Oxoglutarate <=> Phenylpyruvate + L-Glutamate (R00694, EC 2.6.1.1, 2.6.1.57, 2.6.1.9). Catalysed by aspartate aminotransferase: Bind_0079; histidinol-phosphate aminotransferase: Bind_0307; aromatic-amino-acid transaminase: Bind_3600.

Tyrosine biosynthesis, chorismate => HPP => tyrosine (module M00025, partly present)
1. Chorismate => Prephenate. Reaction R01715. No gene is listed for this step.
2. Prephenate => 3-(4-Hydroxyphenyl)pyruvate. Prephenate + NAD+ <=> 3-(4-Hydroxyphenyl)pyruvate + CO2 + NADH + H+ (R01728, EC 1.3.1.12). Catalysed by cyclohexadieny/prephenate dehydrogenase: Bind_0308.
3. 3-(4-Hydroxyphenyl)pyruvate => L-Tyrosine. L-Tyrosine + 2-Oxoglutarate <=> 3-(4-Hydroxyphenyl)pyruvate + L-Glutamate (R00734, EC 2.6.1.1, 2.6.1.57, 2.6.1.9). Catalysed by aspartate aminotransferase: Bind_0079; histidinol-phosphate aminotransferase: Bind_0307; aromatic-amino-acid transaminase: Bind_3600.

Tyrosine biosynthesis, chorismate => arogenate => tyrosine (module M00040, partly present)
1. Chorismate => Prephenate. Reaction R01715. No gene is listed for this step.
2. Prephenate => L-Arogenate. Oxaloacetate + L-Arogenate <=> L-Aspartate + Prephenate (R01731, EC 2.6.1.57). Catalysed by aromatic-amino-acid transaminase: Bind_3600.
3. L-Arogenate => L-Tyrosine. L-Arogenate + NAD+ <=> L-Tyrosine + CO2 + NADH + H+ (R00732, EC 1.3.1.43). Catalysed by cyclohexadieny/prephenate dehydrogenase: Bind_0308.

Further reactions
* L-Threonine => 2-Oxobutanoate. L-Threonine <=> 2-Oxobutanoate + Ammonia (R00996, EC 4.3.1.19). Catalysed by threonine dehydratase: Bind_3226.
* L-Methionine => S-Adenosyl-L-methionine. Orthophosphate + Diphosphate + S-Adenosyl-L-methionine <=> ATP + L-Methionine + H2O (R00177, EC 2.5.1.6). Catalysed by S-adenosylmethionine synthetase: Bind_1062.
* D-Fructose 1,6-bisphosphate <=> D-Glyceraldehyde 3-phosphate. D-Fructose 1,6-bisphosphate <=> Glycerone phosphate + D-Glyceraldehyde 3-phosphate (R01068, EC 4.1.2.13). Catalysed by fructose-bisphosphate aldolase, class I: Bind_3466.
* L-Arogenate => L-Phenylalanine. L-Arogenate <=> L-Phenylalanine + H2O + CO2 (R00691, EC 4.2.1.51). Catalysed by prephenate dehydratase: Bind_3356.
* D-Ribose 5-phosphate => 5-Phospho-alpha-D-ribose 1-diphosphate. ATP + D-Ribose 5-phosphate <=> AMP + 5-Phospho-alpha-D-ribose 1-diphosphate (R01049, EC 2.7.6.1). Catalysed by ribose-phosphate pyrophosphokinase: Bind_1709.
* 3-Methyl-2-oxobutanoic acid => alpha-Isopropylmalate. alpha-Isopropylmalate + CoA <=> Acetyl-CoA + 3-Methyl-2-oxobutanoic acid + H2O (R01213, EC 2.3.3.13). Catalysed by 2-isopropylmalate synthase: Bind_0596, Bind_1913.
* alpha-Isopropylmalate => (2R,3S)-3-Isopropylmalate. (2R,3S)-3-Isopropylmalate <=> alpha-Isopropylmalate (R10170, EC 4.2.1.33). Catalysed by 3-isopropylmalate/(R)-2-methylmalate dehydratase large subunit: Bind_2103, Bind_3457; 3-isopropylmalate/(R)-2-methylmalate dehydratase small subunit: Bind_0216, Bind_3458.
* (2R,3S)-3-Isopropylmalate => 4-Methyl-2-oxopentanoate. (2R,3S)-3-Isopropylmalate + NAD+ <=> 4-Methyl-2-oxopentanoate + CO2 + NADH + H+ (R10052, EC 1.1.1.85). Catalysed by 3-isopropylmalate dehydrogenase: Bind_1182.
* L-Aspartate <=> Oxaloacetate. L-Aspartate + 2-Oxoglutarate <=> Oxaloacetate + L-Glutamate (R00355, EC 2.6.1.1). Catalysed by aspartate aminotransferase: Bind_0079.
* L-Glutamate => L-Glutamine. ATP + L-Glutamate + Ammonia <=> ADP + Orthophosphate + L-Glutamine (R00253, EC 6.3.1.2). Catalysed by glutamine synthetase: Bind_1216.
* L-Glutamine => L-Glutamate. 2 L-Glutamate + NADP+ <=> L-Glutamine + 2-Oxoglutarate + NADPH + H+ (R00114, EC 1.4.1.13). Catalysed by glutamate synthase (NADPH) small chain: Bind_3032.
* L-Threonine <=> Glycine. L-Threonine <=> Glycine + Acetaldehyde (R00751, EC 4.1.2.48). Catalysed by threonine aldolase: Bind_3029.
* Glycine <=> L-Serine. 5,10-Methylenetetrahydrofolate + Glycine + H2O <=> Tetrahydrofolate + L-Serine (R00945, EC 2.1.2.1). Catalysed by glycine hydroxymethyltransferase: Bind_1225.
* L-Serine => Pyruvate. L-Serine <=> Pyruvate + Ammonia (R00220, EC 4.3.1.19). Catalysed by threonine dehydratase: Bind_3226.
* (S)-1-Pyrroline-5-carboxylate => L-Proline. L-Proline + NAD+ <=> (S)-1-Pyrroline-5-carboxylate + NADH + H+ (R01248, EC 1.5.1.2). Catalysed by pyrroline-5-carboxylate reductase: Bind_1258.
* O-Phospho-L-serine => L-Cysteine. O-Phospho-L-serine + Hydrogen sulfide <=> L-Cysteine + Orthophosphate (R07274, EC 2.5.1.47). Catalysed by cysteine synthase: Bind_0213, Bind_1220.
* L-Histidinol => L-Histidine. L-Histidinol + 2 NAD+ + H2O <=> L-Histidine + 2 NADH + 2 H+ (R01158, EC 1.1.1.23). Catalysed by histidinol dehydrogenase: Bind_0668.
* L-Leucine <=> 4-Methyl-2-oxopentanoate. L-Leucine + 2-Oxoglutarate <=> 4-Methyl-2-oxopentanoate + L-Glutamate (R01090, EC 2.6.1.42). Catalysed by branched-chain amino acid aminotransferase: Bind_3545.

Modules complete in this genome
* Valine/isoleucine biosynthesis, pyruvate => valine / 2-oxobutanoate => isoleucine (M00019)
* Serine biosynthesis, glycerate-3P => serine (M00020)
* Cysteine biosynthesis, serine => cysteine (M00021)
* Shikimate pathway, phosphoenolpyruvate + erythrose-4P => chorismate (M00022)
* Tryptophan biosynthesis, chorismate => tryptophan (M00023)
* Histidine biosynthesis, PRPP => histidine (M00026)
* Ornithine biosynthesis, glutamate => ornithine (M00028)
* Citrate cycle, first carbon oxidation, oxaloacetate => 2-oxoglutarate (M00010)
* Glycolysis, core module involving three-carbon compounds (M00002)
* PRPP biosynthesis, ribose-5P => PRPP (M00005)
* Pentose phosphate pathway, non-oxidative phase, fructose-6P => ribose-5P (M00007)
* Proline biosynthesis, glutamate => proline (M00015)
* Lysine biosynthesis, succinyl-DAP pathway, aspartate => lysine (M00016)
* Threonine biosynthesis, aspartate => homoserine => threonine (M00018)
* Isoleucine biosynthesis, threonine => 2-oxobutanoate => isoleucine (M00570)
* Leucine biosynthesis, 2-oxoisovalerate => 2-oxoisocaproate (M00432)
